AGORA 1.03 Lactobacillus coleohominis 101-4-CHN: Propanoate metabolism
Organism: Lactobacillus coleohominis 101-4-CHN
6 reactions and 6 genes.

1. 2-Hydroxybutyrate:NAD+ Oxidoreductase (2HBO), EC 1.1.1.27
   2-Hydroxybutyrate + Nicotinamide adenine dinucleotide <-> 2-Oxobutanoate + proton + Nicotinamide adenine dinucleotide - reduced  (cytosol)
   Genes: g.2455.peg.1678 or g.2455.peg.671

2. 3-Oxopropanoate:NADP+ oxidoreductase (decarboxylating, CoA-acetylating) (MMSAD5)
   Coenzyme A + 3-oxopropanoate + Nicotinamide adenine dinucleotide phosphate <-> proton + Malonyl-CoA + Nicotinamide adenine dinucleotide phosphate - reduced  (cytosol)
   Genes: g.2455.peg.412

3. Malonyl CoA pyruvate carboxytransferase (MALCOAPYRCT)
   Malonyl-CoA + pyruvate <-> Acetyl-CoA + Oxaloacetate  (cytosol)
   Genes: g.2455.peg.1217

4. S 2 Methyl 3 oxopropanoyl CoA pyruvate carboxyltransferase (PYRCT)
   (S)-methylmalonyl-CoA(5-) + pyruvate <-> Oxaloacetate + Propanoyl-CoA  (cytosol)
   Genes: g.2455.peg.1217

5. Phosphate acetyltransferase (PTA2), EC 2.3.1.222, 2.3.1.8
   hydrogenphosphate + Propanoyl-CoA -> Coenzyme A + Propanoyl phosphate  (cytosol)
   Genes: g.2455.peg.158

6. Propionate kinase (PPAKr), EC 2.7.2.15
   ADP + Propanoyl phosphate <-> ATP + propionate  (cytosol)
   Genes: g.2455.peg.842

Genes: g.2455.peg.1678, g.2455.peg.671, g.2455.peg.1217, g.2455.peg.412, g.2455.peg.842, g.2455.peg.158